Pathway: Sulfur cycle - Lactobacillus acidophilus La-14
KEGG pathway lad01320
Organism: Lactobacillus acidophilus La-14 (Prokaryotes > Bacteria > Bacilli > Lactobacillus)
Genes are placed on KEGG's reference pathway by orthology. The organism may not use every step.
Class: Pathway map

## Reactions
- Hydrogen sulfide => L-Cysteine. O-Acetyl-L-serine + Hydrogen sulfide <=> L-Cysteine + Acetate (R00897, EC 2.5.1.47). Catalysed by cysteine synthase: LA14_1100, LA14_1242.

## Modules complete in this genome
- Cysteine biosynthesis, serine => cysteine (M00021)
